AGORA 1.03 Parabacteroides gordonii DSM 23371: Alanine and aspartate metabolism
Organism: Parabacteroides gordonii DSM 23371
10 reactions and 18 genes.

1. Alanine dehydrogenase (EC 1.4.1.1) (ALAD_R)
   L-alanine + H2O + NAD+ <-> H+ + NADH + Ammonium + pyruvate  (cytosol)
   Genes: g.207225.CDS.3116 or g.207225.CDS.2265

2. Alanine Racemase (ALAR), EC 5.1.1.1
   L-alanine <-> D-alanine  (cytosol)
   Genes: g.207225.CDS.2496

3. D-alanine--D-alanine ligase (EC 6.3.2.4) (ALAALA)
   2 D-alanine + ATP -> ADP + D-Alanyl-D-alanine + H+ + phosphate  (cytosol)
   Genes: unknown gene

4. Argininosuccinate Lyase (ARGSL), EC 4.3.2.1
   N(omega)-(L-Arginino)succinate <-> L-argininium(1+) + Fumarate  (cytosol)
   Genes: g.207225.CDS.324

5. argininosuccinate synthase, reversible (ARGSSr)
   L-aspartate(1-) + ATP + L-citrulline <-> AMP + N(omega)-(L-Arginino)succinate + H+ + Diphosphate  (cytosol)
   Genes: g.207225.CDS.3368

6. Asparagine Synthase (Glutamine-Hydrolysing) (ASNS1), EC 6.3.5.4
   L-aspartate(1-) + ATP + L-glutamine + H2O -> AMP + L-asparagine + L-glutamate(1-) + H+ + Diphosphate  (cytosol)
   Genes: g.207225.CDS.4378

7. L-Asparagine Amidohydrolase / Cyanoamino Acid Metabolism / Nitrogen Metabolism Ec:3.5.1.1 Ec:3.5.1.38 (r0127)
   L-asparagine + H2O -> L-aspartate(1-) + Ammonium  (cytosol)
   Genes: g.207225.CDS.5125

8. asparagine synthetase (ASNS2), EC 6.3.1.1, 6.3.5.4
   L-aspartate(1-) + ATP + Ammonium -> AMP + L-asparagine + H+ + Diphosphate  (cytosol)
   Genes: g.207225.CDS.747 or g.207225.CDS.4407

9. L-aspartase (ASPT), EC 4.3.1.1
   L-aspartate(1-) -> Fumarate + Ammonium  (cytosol)
   Genes: g.207225.CDS.1714

10. Aspartate Transaminase (ASPTA), EC 2.6.1.1
   2-Oxoglutarate + L-aspartate(1-) <-> L-glutamate(1-) + Oxaloacetate  (cytosol)
   Genes: g.207225.CDS.3433 or g.207225.CDS.1980 or g.207225.CDS.622 or g.207225.CDS.3030 or g.207225.CDS.4193 or g.207225.CDS.4795 or g.207225.CDS.130 or g.207225.CDS.3842

Genes: g.207225.CDS.3116, g.207225.CDS.2265, g.207225.CDS.2496, g.207225.CDS.324, g.207225.CDS.3368, g.207225.CDS.4378, g.207225.CDS.747, g.207225.CDS.4407, g.207225.CDS.1714, g.207225.CDS.3433, g.207225.CDS.1980, g.207225.CDS.622, g.207225.CDS.3030, g.207225.CDS.4193, g.207225.CDS.4795, g.207225.CDS.130, g.207225.CDS.3842, g.207225.CDS.5125